E. coli iJR904 (bioasp/meneco-pp): genome-scale metabolic model of an organism or community that the file does not name
File 246.sbml in the GitHub repository bioasp/meneco-pp.

The model has 962 reactions, 904 metabolites and 0 genes. Metabolites by compartment: cytosol 618, boundary 143, extraorganism 143.
The model file names no subsystems; reactions are grouped by the subsystem or pathway that their identifiers have in BiGG, VMH, KEGG or MetaCyc, so a group may be only a fragment of its pathway.

Subsystems (reactions, genes):
- Exchange/demand reaction: 118, 0
- Cofactor and Prosthetic Group Biosynthesis: 116, 0
- Alternate Carbon Metabolism: 114, 0
- Nucleotide Salvage Pathway: 75, 0
- Transport, extracellular: 74, 0
- Transport: 71, 0
- Cell Envelope Biosynthesis: 46, 0
- Arginine and proline metabolism: 40, 0
- Oxidative Phosphorylation: 35, 0
- Purine and Pyrimidine Biosynthesis: 22, 0
- Membrane Lipid Metabolism: 21, 0
- Tyrosine, Tryptophan, and Phenylalanine Metabolism: 18, 0
- Lipopolysaccharide Biosynthesis / Recycling: 17, 0
- Glycolysis / Gluconeogenesis: 17, 0
- Reactions with no subsystem: 14, 0
- Threonine and Lysine Metabolism: 13, 0
- Valine, leucine, and isoleucine metabolism: 11, 0
- Citric Acid Cycle: 11, 0
- Pentose phosphate pathway: 9, 0
- Pyruvate metabolism: 8, 0
- Methionine Metabolism: 8, 0
- Cysteine Metabolism: 7, 0
- Alanine and Aspartate Metabolism: 7, 0
- Folate Metabolism: 7, 0
- Histidine metabolism: 6, 0
- Putative Transporters: 6, 0
- Exchange and demand reactions: 6, 0
- Anaplerotic Reactions: 6, 0
- Glycine and Serine Metabolism: 6, 0
- Glutamate metabolism: 4, 0
- Glyoxylate Metabolism: 4, 0
- Glycerophospholipid metabolism: 4, 0
- Nitrogen metabolism: 3, 0
- ATP-driven transport: 3, 0
- Fatty Acid Metabolism: 3, 0
- Methylglyoxal Metabolism: 3, 0
- Glycine, serine, alanine, and threonine metabolism: 2, 0
- Alternate Carbon: 1, 0
- Methionine and cysteine metabolism: 1, 0
- Purine catabolism: 1, 0
- Purine metabolism: 1, 0
- ARG transport: 1, 0
- Biomass and maintenance functions: 1, 0
- Alternate Carbon and Nitrogen source, Amines and Polyamines Metabolism: 1, 0
- Sulfite metabolism: 1, 0
- Secondary transporters: 1, 0
- Heme synthesis: 1, 0
- Galactose metabolism: 1, 0
- Butanoate metabolism: 1, 0
- Energy Metabolism: 1, 0
- Ubiquinone and other terpenoid-quinone biosynthesis: 1, 0
- Propanoate metabolism: 1, 0
- Oxidoreduction of electron transfer metabolites: 1, 0
- ORN transport: 1, 0
- Vitamin B6 metabolism: 1, 0
- Phenylalanine metabolism: 1, 0
- Peptidoglycan Metabolism: 1, 0
- Purine synthesis: 1, 0
- Selenoamino acid metabolism: 1, 0
- SUCC transport: 1, 0
- FUM transport: 1, 0
- Thiamine metabolism: 1, 0
- Starch and sucrose metabolism: 1, 0
- Glyoxylate and dicarboxylate metabolism: 1, 0